JB_bin_3_pep (JianfengLiu1/Biohydrogen_GEMs_iMeta): Nicotinate and nicotinamide metabolism
Organism: an organism or community that the file does not name
3 reactions and 2 genes.
The model file names no subsystems; reactions are grouped by the subsystem or pathway that their identifiers have in BiGG, VMH, KEGG or MetaCyc, so a group may be only a fragment of its pathway.

1. L-aspartate oxidase (ASPO2), EC 1.4.1.21
   L-Aspartate + NAD+ -> 2 H+ + Iminoaspartate + NADH  (cytosol)
   Genes: JB_bin_3_GM002008

2. L-aspartate oxidase (ASPO2y), EC 1.4.1.21
   L-Aspartate + NADP+ -> 2 H+ + Iminoaspartate + NADPH  (cytosol)
   Genes: JB_bin_3_GM002008

3. NAPRTase (rev) (NAPRT), EC 2.4.2.11
   H+ + Nicotinate + 5-Phospho-alpha-D-ribose 1-diphosphate <-> Nicotinate D-ribonucleotide + Diphosphate  (cytosol)
   Genes: JB_bin_3_GM000830